A KEGG organism pathway
Organism: Hydrogenophaga sp. ANAO-22 (Prokaryotes > Bacteria > Betaproteobacteria > Hydrogenophaga)
Derived from the reference map by orthology, which does not show that the pathway is active here.

[Reaction sequence 1]
1. Pyruvate => (S)-2-Acetolactate. (S)-2-Acetolactate + CO2 <=> 2 Pyruvate (R00226, EC 2.2.1.6). Catalysed by acetolactate synthase I/II/III large subunit: ABSY19_17090, ABSY19_24315, ABSY19_25435, ABSY19_27050; acetolactate synthase I/III small subunit: ilvN (ABSY19_27055).
2. (S)-2-Acetolactate <=> 3-Hydroxy-3-methyl-2-oxobutanoic acid (R05071, EC 1.1.1.86). Catalysed by ketol-acid reductoisomerase: ilvC (ABSY19_27060).
3. 3-Hydroxy-3-methyl-2-oxobutanoic acid => (R)-2,3-Dihydroxy-3-methylbutanoate. (R)-2,3-Dihydroxy-3-methylbutanoate + NADP+ <=> 3-Hydroxy-3-methyl-2-oxobutanoic acid + NADPH + H+ (R04440, EC 1.1.1.86). Catalysed by ketol-acid reductoisomerase: ilvC.
- Alternative to steps 2-3: (S)-2-Acetolactate => (R)-2,3-Dihydroxy-3-methylbutanoate. (R)-2,3-Dihydroxy-3-methylbutanoate + NADP+ <=> (S)-2-Acetolactate + NADPH + H+ (R04439, EC 1.1.1.86). Catalysed by ketol-acid reductoisomerase: ilvC.
4. (R)-2,3-Dihydroxy-3-methylbutanoate => 3-Methyl-2-oxobutanoic acid. (R)-2,3-Dihydroxy-3-methylbutanoate <=> 3-Methyl-2-oxobutanoic acid + H2O (R04441, EC 4.2.1.9). Catalysed by dihydroxy-acid dehydratase: ilvD (ABSY19_26435).
5. 3-Methyl-2-oxobutanoic acid <=> L-Valine. L-Valine + 2-Oxoglutarate <=> 3-Methyl-2-oxobutanoic acid + L-Glutamate (R01214, EC 2.6.1.42). Catalysed by branched-chain amino acid aminotransferase: ABSY19_12765.
6. New starting compound: 2-Oxobutanoate => (S)-2-Aceto-2-hydroxybutanoate. Pyruvate + 2-Oxobutanoate <=> (S)-2-Aceto-2-hydroxybutanoate + CO2 (R08648, EC 2.2.1.6). Catalysed by acetolactate synthase I/II/III large subunit: ABSY19_17090, ABSY19_24315, ABSY19_25435, ABSY19_27050; acetolactate synthase I/III small subunit: ilvN.
7. (S)-2-Aceto-2-hydroxybutanoate <=> (R)-3-Hydroxy-3-methyl-2-oxopentanoate (R05069, EC 1.1.1.86). Catalysed by ketol-acid reductoisomerase: ilvC.
8. (R)-3-Hydroxy-3-methyl-2-oxopentanoate => (R)-2,3-Dihydroxy-3-methylpentanoate. (R)-2,3-Dihydroxy-3-methylpentanoate + NADP+ <=> (R)-3-Hydroxy-3-methyl-2-oxopentanoate + NADPH + H+ (R05068, EC 1.1.1.86). Catalysed by ketol-acid reductoisomerase: ilvC.
9. (R)-2,3-Dihydroxy-3-methylpentanoate => (S)-3-Methyl-2-oxopentanoic acid. (R)-2,3-Dihydroxy-3-methylpentanoate <=> (S)-3-Methyl-2-oxopentanoic acid + H2O (R05070, EC 4.2.1.9). Catalysed by dihydroxy-acid dehydratase: ilvD.
10. (S)-3-Methyl-2-oxopentanoic acid <=> L-Isoleucine. L-Isoleucine + 2-Oxoglutarate <=> (S)-3-Methyl-2-oxopentanoic acid + L-Glutamate (R02199, EC 2.6.1.42). Catalysed by branched-chain amino acid aminotransferase: ABSY19_12765.

[Reaction sequence 2]
1. Oxaloacetate + Acetyl-CoA => Citrate. Citrate + CoA <=> Acetyl-CoA + H2O + Oxaloacetate (R00351, EC 2.3.3.1). Catalysed by citrate synthase: ABSY19_07975, ABSY19_20950, ABSY19_22210, ABSY19_23415.
2. Citrate => Isocitrate. Citrate <=> cis-Aconitate + H2O (R01325, EC 4.2.1.3). Catalysed by aconitate hydratase 2 / 2-methylisocitrate dehydratase: acnB (ABSY19_22255); aconitate hydratase A / 2-methylisocitrate dehydratase: acnA (ABSY19_22290). Then: Isocitrate <=> cis-Aconitate + H2O (R01900, EC 4.2.1.3). Catalysed by aconitate hydratase 2 / 2-methylisocitrate dehydratase: acnB; aconitate hydratase A / 2-methylisocitrate dehydratase: acnA. Alternatively: Citrate <=> Isocitrate (R01324, EC 4.2.1.3). Catalysed by aconitate hydratase 2 / 2-methylisocitrate dehydratase: acnB; aconitate hydratase A / 2-methylisocitrate dehydratase: acnA.
3. Isocitrate => 2-Oxoglutarate. Isocitrate + NADP+ <=> Oxalosuccinate + NADPH + H+ (R01899, EC 1.1.1.42). Catalysed by isocitrate dehydrogenase: icd (ABSY19_27785). Then: Oxalosuccinate <=> 2-Oxoglutarate + CO2 (R00268, EC 1.1.1.42). Catalysed by isocitrate dehydrogenase: icd. Alternatively: Isocitrate + NADP+ <=> 2-Oxoglutarate + CO2 + NADPH + H+ (R00267, EC 1.1.1.42). Catalysed by isocitrate dehydrogenase: icd.

[Reaction sequence 3]
1. L-Glutamate => N-Acetyl-L-glutamate. Acetyl-CoA + L-Glutamate <=> CoA + N-Acetyl-L-glutamate (R00259, EC 2.3.1.1). Catalysed by glutamate N-acetyltransferase / amino-acid N-acetyltransferase: argJ (ABSY19_08570); amino-acid N-acetyltransferase: argA (ABSY19_27175); N-acetylglutamate synthase: ABSY19_25335.
2. N-Acetyl-L-glutamate => N-Acetyl-L-glutamate 5-phosphate. ATP + N-Acetyl-L-glutamate <=> ADP + N-Acetyl-L-glutamate 5-phosphate (R02649, EC 2.7.2.8). Catalysed by acetylglutamate kinase: argB (ABSY19_17865).
3. N-Acetyl-L-glutamate 5-phosphate => N-Acetyl-L-glutamate 5-semialdehyde. N-Acetyl-L-glutamate 5-semialdehyde + Orthophosphate + NADP+ <=> N-Acetyl-L-glutamate 5-phosphate + NADPH + H+ (R03443, EC 1.2.1.38). Catalysed by N-acetyl-gamma-glutamyl-phosphate reductase: argC (ABSY19_15270).
4. N-Acetyl-L-glutamate 5-semialdehyde => N-Acetylornithine. N-Acetylornithine + 2-Oxoglutarate <=> N-Acetyl-L-glutamate 5-semialdehyde + L-Glutamate (R02283, EC 2.6.1.11). Catalysed by acetylornithine/N-succinyldiaminopimelate aminotransferase: ABSY19_22555.
5. N-Acetylornithine => L-Ornithine. N-Acetylornithine + L-Glutamate <=> L-Ornithine + N-Acetyl-L-glutamate (R02282, EC 2.3.1.35). Catalysed by glutamate N-acetyltransferase / amino-acid N-acetyltransferase: argJ.

[Reaction sequence 4]
1. 3-Methyl-2-oxobutanoic acid + Acetyl-CoA => alpha-Isopropylmalate. alpha-Isopropylmalate + CoA <=> Acetyl-CoA + 3-Methyl-2-oxobutanoic acid + H2O (R01213, EC 2.3.3.13). Catalysed by 2-isopropylmalate synthase: leuA (ABSY19_27070), ABSY19_27075.
2. alpha-Isopropylmalate => (2R,3S)-3-Isopropylmalate. alpha-Isopropylmalate <=> 2-Isopropylmaleate + H2O (R03968, EC 4.2.1.33). Catalysed by 3-isopropylmalate/(R)-2-methylmalate dehydratase large subunit: leuC (ABSY19_22200); 3-isopropylmalate/(R)-2-methylmalate dehydratase small subunit: leuD (ABSY19_22190). Then: (2R,3S)-3-Isopropylmalate <=> 2-Isopropylmaleate + H2O (R04001, EC 4.2.1.33). Catalysed by 3-isopropylmalate/(R)-2-methylmalate dehydratase large subunit: leuC; 3-isopropylmalate/(R)-2-methylmalate dehydratase small subunit: leuD.
3. (2R,3S)-3-Isopropylmalate => 4-Methyl-2-oxopentanoate. (2R,3S)-3-Isopropylmalate + NAD+ <=> (2S)-2-Isopropyl-3-oxosuccinate + NADH + H+ (R04426, EC 1.1.1.85). Catalysed by 3-isopropylmalate dehydrogenase: leuB (ABSY19_22185). Then: 4-Methyl-2-oxopentanoate + CO2 <=> (2S)-2-Isopropyl-3-oxosuccinate (R01652). Non-enzymatic.

[Reaction sequence 5 (genes listed for only part of it)]
1. Pyruvate => (R)-2-Methylmalate. Reaction R07399. No gene is listed for this step.
2. (R)-2-Methylmalate => 2-Methylmaleate. (R)-2-Methylmalate <=> 2-Methylmaleate + H2O (R03896, EC 4.2.1.35). Catalysed by 3-isopropylmalate/(R)-2-methylmalate dehydratase large subunit: leuC; 3-isopropylmalate/(R)-2-methylmalate dehydratase small subunit: leuD.
3. 2-Methylmaleate => D-erythro-3-Methylmalate. 2-Methylmaleate + H2O <=> D-erythro-3-Methylmalate (R03898, EC 4.2.1.35). Catalysed by 3-isopropylmalate/(R)-2-methylmalate dehydratase large subunit: leuC; 3-isopropylmalate/(R)-2-methylmalate dehydratase small subunit: leuD.
4. D-erythro-3-Methylmalate => 2-Oxobutanoate. 2-Oxobutanoate + CO2 + NADH + H+ <=> D-erythro-3-Methylmalate + NAD+ (R00994, EC 1.1.1.85). Catalysed by 3-isopropylmalate dehydrogenase: leuB.

[Further reactions]
- L-Aspartate => 4-Phospho-L-aspartate. ATP + L-Aspartate <=> ADP + 4-Phospho-L-aspartate (R00480, EC 2.7.2.4). Catalysed by aspartate kinase: ABSY19_02720.
- 4-Phospho-L-aspartate => L-Aspartate 4-semialdehyde. L-Aspartate 4-semialdehyde + Orthophosphate + NADP+ <=> 4-Phospho-L-aspartate + NADPH + H+ (R02291, EC 1.2.1.11). Catalysed by aspartate-semialdehyde dehydrogenase: asd (ABSY19_22180).
- 2-Oxoglutarate <=> L-Glutamate. L-Alanine + 2-Oxoglutarate <=> Pyruvate + L-Glutamate (R00258, EC 2.6.1.2). Catalysed by alanine-synthesizing transaminase: ABSY19_25300.
- 2-Oxoglutarate => Succinyl-CoA. 2-Oxoglutarate + CoA + NAD+ <=> Succinyl-CoA + CO2 + NADH + H+ (R08549, EC 1.2.1.105). Catalysed by 2-oxoglutarate dehydrogenase E1 component: ABSY19_01520; dihydrolipoyl dehydrogenase: lpdA (ABSY19_01510), lpdA (ABSY19_01570); 2-oxoglutarate dehydrogenase E2 component (dihydrolipoamide succinyltransferase): odhB (ABSY19_01515).
- 2-Oxoadipate => Glutaryl-CoA. 2-Oxoadipate + CoA + NAD+ <=> Glutaryl-CoA + CO2 + NADH + H+ (R01933, EC 1.2.1.-). Catalysed by dihydrolipoyl dehydrogenase: lpdA; 2-oxoglutarate dehydrogenase E2 component (dihydrolipoamide succinyltransferase): odhB.
- 2-Oxoadipate <=> L-2-Aminoadipate. L-2-Aminoadipate + 2-Oxoglutarate <=> 2-Oxoadipate + L-Glutamate (R01939, EC 2.6.1.39). Catalysed by 2-aminoadipate transaminase: ABSY19_11045, ABSY19_25640.
- Pyruvate => Acetyl-CoA. Pyruvate + CoA + NAD+ <=> Acetyl-CoA + CO2 + NADH + H+ (R00209, EC 1.2.1.104). Catalysed by pyruvate dehydrogenase E1 component: aceE (ABSY19_01580), mdeB (ABSY19_17330); dihydrolipoyl dehydrogenase: lpdA; pyruvate dehydrogenase E2 component (dihydrolipoyllysine-residue acetyltransferase): aceF (ABSY19_01575).
- 3-Methyl-2-oxobutanoic acid => 2-Methylpropanoyl-CoA. 3-Methyl-2-oxobutanoic acid + CoA + NAD+ <=> 2-Methylpropanoyl-CoA + CO2 + NADH + H+ (R01210, EC 1.2.1.25). Catalysed by dihydrolipoyl dehydrogenase: lpdA.
- 2-Oxobutanoate <=> (S)-2-Aminobutanoate. (S)-2-Aminobutanoate + 2-Oxoglutarate <=> 2-Oxobutanoate + L-Glutamate (R10991, EC 2.6.1.42). Catalysed by branched-chain amino acid aminotransferase: ABSY19_12765.
- (S)-3-Methyl-2-oxopentanoic acid => (S)-2-Methylbutanoyl-CoA. (S)-3-Methyl-2-oxopentanoic acid + CoA + NAD+ <=> (S)-2-Methylbutanoyl-CoA + CO2 + NADH + H+ (R03171, EC 1.2.1.25). Catalysed by dihydrolipoyl dehydrogenase: lpdA.
- alpha-Isopropylmalate => (2R,3S)-3-Isopropylmalate. (2R,3S)-3-Isopropylmalate <=> alpha-Isopropylmalate (R10170, EC 4.2.1.33). Catalysed by 3-isopropylmalate/(R)-2-methylmalate dehydratase large subunit: leuC; 3-isopropylmalate/(R)-2-methylmalate dehydratase small subunit: leuD.
- (2R,3S)-3-Isopropylmalate => 4-Methyl-2-oxopentanoate. (2R,3S)-3-Isopropylmalate + NAD+ <=> 4-Methyl-2-oxopentanoate + CO2 + NADH + H+ (R10052, EC 1.1.1.85). Catalysed by 3-isopropylmalate dehydrogenase: leuB.
- 4-Methyl-2-oxopentanoate <=> L-Leucine. L-Leucine + 2-Oxoglutarate <=> 4-Methyl-2-oxopentanoate + L-Glutamate (R01090, EC 2.6.1.42). Catalysed by branched-chain amino acid aminotransferase: ABSY19_12765.
- 4-Methyl-2-oxopentanoate => 3-Methylbutanoyl-CoA. 4-Methyl-2-oxopentanoate + CoA + NAD+ <=> 3-Methylbutanoyl-CoA + CO2 + NADH + H+ (R01651, EC 1.2.1.25). Catalysed by dihydrolipoyl dehydrogenase: lpdA.
- L-Alanine <=> Pyruvate. L-Alanine + Glyoxylate <=> Pyruvate + Glycine (R00369, EC 2.6.1.44, 2.6.1.-). Catalysed by alanine-glyoxylate transaminase / serine-glyoxylate transaminase / serine-pyruvate transaminase: ABSY19_17105; 2-aminoadipate transaminase: ABSY19_11045, ABSY19_25640.
- 2-(2'-Methylthio)ethylmalic acid <=> 3-(2'-Methylthio)ethylmalic acid (R08620, EC 4.2.1.170). Catalysed by 3-isopropylmalate/(R)-2-methylmalate dehydratase large subunit: leuC.
- Links 2-Oxo-5-methylthiopentanoic acid and Homomethionine. 2-Oxo-5-methylthiopentanoic acid + L-Amino acid <=> Homomethionine + 2-Oxo acid (R08622, EC 2.6.1.-). Catalysed by branched-chain amino acid aminotransferase: ABSY19_12765.
- 2-(3'-Methylthio)propylmalic acid <=> 3-(3'-Methylthio)propylmalic acid (R08624, EC 4.2.1.170). Catalysed by 3-isopropylmalate/(R)-2-methylmalate dehydratase large subunit: leuC.
- Links 2-Oxo-6-methylthiohexanoic acid and Dihomomethionine. 2-Oxo-6-methylthiohexanoic acid + L-Amino acid <=> Dihomomethionine + 2-Oxo acid (R08626, EC 2.6.1.-). Catalysed by branched-chain amino acid aminotransferase: ABSY19_12765.
- 2-(4'-Methylthio)butylmalic acid <=> 3-(4'-Methylthio)butylmalic acid (R08628, EC 4.2.1.170). Catalysed by 3-isopropylmalate/(R)-2-methylmalate dehydratase large subunit: leuC.
- 2-(5'-Methylthio)pentylmalic acid <=> 3-(5'-Methylthio)pentylmalic acid (R08634, EC 4.2.1.170). Catalysed by 3-isopropylmalate/(R)-2-methylmalate dehydratase large subunit: leuC.
- 2-(6'-Methylthio)hexylmalic acid <=> 3-(6'-Methylthio)hexylmalic acid (R08641, EC 4.2.1.170). Catalysed by 3-isopropylmalate/(R)-2-methylmalate dehydratase large subunit: leuC.
- 2-(7'-Methylthio)heptylmalic acid <=> 3-(7'-Methylthio)heptylmalic acid (R08645, EC 4.2.1.170). Catalysed by 3-isopropylmalate/(R)-2-methylmalate dehydratase large subunit: leuC.

This pathway is 2-Oxocarboxylic acid metabolism - Hydrogenophaga sp. ANAO-22.
KEGG pathway hyda01210
Class: Pathway map

[Modules complete in this genome]
- Valine/isoleucine biosynthesis, pyruvate => valine / 2-oxobutanoate => isoleucine (M00019)
- Ornithine biosynthesis, glutamate => ornithine (M00028)
- Citrate cycle, first carbon oxidation, oxaloacetate => 2-oxoglutarate (M00010)
- Citrate cycle, second carbon oxidation, 2-oxoglutarate => oxaloacetate (M00011)
- Leucine biosynthesis, 2-oxoisovalerate => 2-oxoisocaproate (M00432)
- Pyruvate oxidation, pyruvate => acetyl-CoA (M00307)
